bin_219 (David-Lee86/min-com-choc): pyruvate fermentation to (S)-acetoin
Organism: an organism or community that the file does not name
3 reactions and 5 genes.

reaction | equation | compartment | EC | gene rule | PMID
ACETOLACTSYN-RXN: (S)-2-acetolactate pyruvate-lyase (carboxylating) | H+ + 2 pyruvate => (S)-2-acetolactate + CO2 | cytosol | - | (bin_219_contig25_982_1440_-) or (bin_219_contig44_100_1614_+) or (bin_219_contig44_1684_2142_+) or (bin_219_contig25_1510_3303_-) | -
RXN-6081 | (S)-2-acetolactate + an oxidized electron carrier + H+ => diacetyl + CO2 + a reduced two electron carrier | cytosol | - | - | -
RXN-11032: Acetoin:NAD+ oxidoreductase | diacetyl + NADH + H+ => (S)-acetoin + NAD+ | cytosol | - | bin_219_contig46_39423_40202_+ | -

Genes: bin_219_contig25_982_1440_-, bin_219_contig44_100_1614_+, bin_219_contig44_1684_2142_+, bin_219_contig25_1510_3303_-, bin_219_contig46_39423_40202_+